Eco_iAF1260 (opencobra/cobratoolbox): Histidine Metabolism
Organism: Escherichia coli str. K-12 substr. MG1655
10 reactions and 9 genes.

reaction | equation | compartment | EC | gene rule | PMID
PRPPS: phosphoribosylpyrophosphate synthetase | ATP + alpha D Ribose 5 phosphate <-> AMP + H + 5 Phospho alpha D ribose 1 diphosphate | cytosol | 2.7.6.1 | prs | -
ATPPRT: ATP phosphoribosyltransferase | ATP + 5 Phospho alpha D ribose 1 diphosphate -> Diphosphate + 1 5 Phosphoribosyl ATP | cytosol | 2.4.2.17 | hisG | -
PRATPP: phosphoribosyl ATP pyrophosphatase | H2O + 1 5 Phosphoribosyl ATP -> H + Diphosphate + 1 5 Phosphoribosyl AMP | cytosol | 3.6.1.31 | hisI | -
PRAMPC: phosphoribosyl AMP cyclohydrolase | H2O + 1 5 Phosphoribosyl AMP -> 1 5 Phosphoribosyl 5 5 phosphoribosylamino methylideneaminoimidazole 4 carboxamide | cytosol | 3.5.4.19 | hisI | -
PRMICI: 1 5 phosphoribosyl 5 5 phosphoribosylamino methylideneamino imidazole 4 carboxamide isomerase | 1 5 Phosphoribosyl 5 5 phosphoribosylamino methylideneaminoimidazole 4 carboxamide <-> 5 5 phospho 1 deoxyribulos 1 ylamino methylideneamino 1 5 phosphoribosyl imidazole 4 carboxamide | cytosol | 5.3.1.16 | hisA | -
IG3PS: Imidazole glycerol 3 phosphate synthase | L_Glutamine + 5 5 phospho 1 deoxyribulos 1 ylamino methylideneamino 1 5 phosphoribosyl imidazole 4 carboxamide -> 5 Amino 1 5 Phospho D ribosyl imidazole 4 carboxamide + D erythro 1 Imidazol 4 yl glycerol 3 phosphate + L_Glutamate + H | cytosol | 2.4.2.-, 4.1.3.-, 4.3.2. | hisH and hisF | -
IGPDH: imidazoleglycerol phosphate dehydratase | D erythro 1 Imidazol 4 yl glycerol 3 phosphate -> H2O + 3 Imidazol 4 yl 2 oxopropyl phosphate | cytosol | 4.2.1.19 | hisB | -
HSTPT: histidinol phosphate transaminase | L_Glutamate + 3 Imidazol 4 yl 2 oxopropyl phosphate -> 2_Oxoglutarate + L Histidinol phosphate | cytosol | 2.6.1.9 | hisC | -
HISTP: histidinol phosphatase | H2O + L Histidinol phosphate -> L_Histidinol + Phosphate | cytosol | 3.1.3.15 | hisB | -
HISTD: histidinol dehydrogenase | H2O + L_Histidinol + 2 Nicotinamide adenine dinucleotide -> 3 H + L_Histidine + 2 Nicotinamide adenine dinucleotide reduced | cytosol | 1.1.1.23 | hisD | -

Genes: hisG, hisD, hisB, hisC, hisH, hisF, hisI, hisA, prs